One subsystem of iEco1712_pan (laurashub/BMI206IndividualProject), a genome-scale metabolic model of an organism or community that the file does not name: 13 reactions and 26 genes.

- Cys-Gly + H2O → L-Cysteine + Glycine in the cytosol. alanyl aminopeptidase (cys-gly) (EC 3.4.11.2), encoded by (ABE329) or (ABE3681) or (ABE2071) or (ABEc63).
- L-Cysteine + H2O → Hydrogen sulfide + Ammonium + Pyruvate in the cytosol. Cysteine Desulfhydrase (EC 4.1.99.1), encoded by (ABE2f65) or (ABE2696).
- O-Acetyl-L-serine + Hydrogen sulfide → Acetate + L-Cysteine + H+ in the cytosol. cysteine synthase, encoded by (ABE1f2e) or (ABE1f15).
- D-Cysteine + H2O → Hydrogen sulfide + Ammonium + Pyruvate in the cytosol. D-cysteine desulfhydrase (EC 4.4.1.15), encoded by ABE18f5.
- 3-Sulfino-L-alanine + 2 H+ → L-Alanine + sulfur dioxide in the cytosol. L-cysteine sulfinic acid desulfurase (EC 4.1.1.12), encoded by ABE2402.
- Hydrogen cyanide + Mercaptopyruvate → H+ + Pyruvate + Thiocyanate in the cytosol. 3-mercaptopyruvate sulfurtransferase (EC 2.8.1.2), encoded by (ABE206b) or (ABE16d8).
- ATP + GTP + H2O + Sulfate → Adenosine 5'-phosphosulfate + GDP + Phosphate + Diphosphate in the cytosol. Sulfate adenyltransferase, encoded by ABE2342 and ABE2345.
- Adenosine 5'-phosphosulfate + ATP → ADP + H+ + 3'-Phosphoadenylyl sulfate in the cytosol. adenylyl-sulfate kinase (EC 2.7.1.25), encoded by ABE233f.
- 3'-Phosphoadenylyl sulfate + Reduced thioredoxin → 2 H+ + Adenosine 3',5'-bisphosphate + Sulfite + Oxidized thioredoxin in the cytosol. phosphoadenylyl-sulfate reductase (thioredoxin) (EC 1.8.4.8), encoded by (ABE2135 and ABE2361) or (ABE2361 and ABE3045).
- H2O + Adenosine 3',5'-bisphosphate → AMP + Phosphate in the cytosol. 3',5'-bisphosphate nucleotidase (EC 3.1.3.7), encoded by NONE.
- 5 H+ + 3 NADPH + Sulfite → 3 H2O + Hydrogen sulfide + 3 NADP+ in the cytosol. sulfite reductase (NADPH2) (EC 1.8.2.2), encoded by ABE2365 and ABE2367.
- glutaredoxin (reduced) + 3'-Phosphoadenylyl sulfate → glutaredoxin (oxidized) + 2 H+ + Adenosine 3',5'-bisphosphate + Sulfite in the cytosol. phosphoadenylyl-sulfate reductase (glutaredoxin) (EC 1.8.4.8), encoded by (ABE2361 and ABEb4d) or (ABE2361 and ABEe1f) or (ABE1597 and ABE2361) or (ABE2361 and ABE2e19).
- Acetyl-CoA + L-Serine ⇌ O-Acetyl-L-serine + CoA in the cytosol. serine O-acetyltransferase (EC 2.3.1.30), encoded by ABE2e11.

Genes: ABE233f, ABE329, ABE3681, ABE2071, ABEc63, NONE, ABE18f5, ABE2f65, ABE2696, ABE1f2e, ABE1f15, ABE2402, ABE206b, ABE16d8, ABE2135, ABE2361, ABE3045, ABEb4d, ABEe1f, ABE1597, ABE2e19, ABE2342, ABE2345, ABE2e11, ABE2365, ABE2367

Subsystem: Cysteine Metabolism